One subsystem of AGORA2 Enterococcus faecalis HEF39, a genome-scale metabolic model of Enterococcus faecalis HEF39, version 2.01: 24 reactions and 10 genes.

1. Chorismate pyruvate lyase, EC 4.1.3.40
   chorismate -> 4-hydroxybenzoate + Pyruvate  (cytosol)

2. Hydroxybenzoate octaprenyltransferase, EC 2.5.1.39
   4-hydroxybenzoate + all-trans-Octaprenyl diphosphate -> 3-Octaprenyl-4-hydroxybenzoate + Diphosphate  (cytosol)

3. Octaprenyl-hydroxybenzoate decarboxylase, EC 4.1.1.-
   3-Octaprenyl-4-hydroxybenzoate + H+ -> 2-Octaprenylphenol + CO2  (cytosol)

4. 2-Octaprenylphenol hydroxylase (anaerobic)
   2-Octaprenylphenol + 2 ATP + 3 H2O + NAD+ -> 2-Octaprenyl-6-hydroxyphenol + 2 ADP + 3 H+ + NADH + 2 phosphate  (cytosol)

5. 2-octaprenyl-6-hydroxyphenol methylase, EC 2.1.1.222, 2.1.1.64
   2-Octaprenyl-6-hydroxyphenol + S-Adenosyl-L-methionine -> 2-Octaprenyl-6-methoxyphenol + S-Adenosyl-L-homocysteine + H+  (cytosol)

6. 2-octaprenyl-6-methoxyphenol hydroxylase (anaerobic), EC 1.14.13.-
   2-Octaprenyl-6-methoxyphenol + 2 ATP + 3 H2O + NAD+ -> 2-Octaprenyl-6-methoxy-1,4-benzoquinol + 2 ADP + 3 H+ + NADH + 2 phosphate  (cytosol)

7. 2-Octaprenyl-6-methoxy-benzoquinol methylase, EC 2.1.1.201
   2-Octaprenyl-6-methoxy-1,4-benzoquinol + S-Adenosyl-L-methionine -> 2-Octaprenyl-3-methyl-6-methoxy- 1,4-benzoquinol + S-Adenosyl-L-homocysteine + H+  (cytosol)

8. 2-Octaprenyl-3-methyl-6-methoxy-1,4-benzoquinol hydroxylase (anaerobic), EC 1.14.13.-
   2-Octaprenyl-3-methyl-6-methoxy- 1,4-benzoquinol + 2 ATP + 3 H2O + NAD+ -> 2-Octaprenyl-3-methyl-5-hydroxy-6-methoxy-1,4-benzoquinol + 2 ADP + 3 H+ + NADH + 2 phosphate  (cytosol)

9. 3-Dimethylubiquinonol 3-methyltransferase, EC 2.1.1.64
   2-Octaprenyl-3-methyl-5-hydroxy-6-methoxy-1,4-benzoquinol + S-Adenosyl-L-methionine -> S-Adenosyl-L-homocysteine + H+ + Ubiquinol-8  (cytosol)

10. S-adenosylmethione,2-demthylmenaquinone methyltransferase (menaquinone 7)
   S-Adenosyl-L-homocysteine + Menaquinol 7 + NADP+ -> 2-Demethylmenaquinone 7 + S-Adenosyl-L-methionine + NADPH  (cytosol)

11. 1,4-dihydroxy-2-naphthoate polyprenyltransferase, EC 2.5.1.74
   2-Demethylmenaquinone 7 + CO2 + NADH + Diphosphate -> 1,4-Dihydroxy-2-naphthoate + all-trans-Heptaprenyl diphosphate + NAD+  (cytosol)

12. 1,4-dihydroxy-2-naphthoate octaprenyltransferase
   1,4-Dihydroxy-2-naphthoate + all-trans-Octaprenyl diphosphate -> 2-Demethylmenaquinone 8 + CO2 + H+ + Diphosphate  (cytosol)
   Genes: 1157368.3.1861.peg or 1157368.3.2766.peg

13. S-adenosylmethione:2-demthylmenaquinone methyltransferase (menaquinone 8)
   2-Demethylmenaquinone 8 + S-Adenosyl-L-methionine <-> S-Adenosyl-L-homocysteine + H+ + Menaquinone 8  (cytosol)

14. 1,4-dihydroxy-2-naphthoate octaprenyltransferase, EC 2.5.1.74
   1,4-Dihydroxy-2-naphthoate + H+ + all-trans-Octaprenyl diphosphate -> 2-Demethylmenaquinol 8 + CO2 + Diphosphate  (cytosol)

15. S-adenosylmethione:2-demthylmenaquinole methyltransferase (menaquinone 8), EC 2.1.1.163
   2-Demethylmenaquinol 8 + S-Adenosyl-L-methionine -> S-Adenosyl-L-homocysteine + H+ + Menaquinol 8  (cytosol)

16. 2 succinyl 6 hydroxy 2 4 cyclohexadiene 1 carboxylate synthase, EC 4.2.99.20, 2.2.1.9
   2-Oxoglutarate + H+ + Isochorismate <-> 2-Succinyl-6-hydroxy-2,4-cyclohexadiene-1-carboxylate + CO2 + Pyruvate  (cytosol)

17. O-succinylbenzoate-CoA synthase, EC 4.2.1.-
   2-Succinyl-6-hydroxy-2,4-cyclohexadiene-1-carboxylate -> H2O + o-Succinylbenzoate  (cytosol)
   Genes: 1157368.3.407.peg

18. o-succinylbenzoate-CoA ligase, EC 6.2.1.26
   ATP + CoA + o-Succinylbenzoate -> AMP + Diphosphate + O-Succinylbenzoyl-CoA  (cytosol)
   Genes: 1157368.3.403.peg

19. 1,4-dihydroxy-2-naphthoyl-CoA synthase
   H+ + O-Succinylbenzoyl-CoA -> 1,4-Dihydroxy-2-naphthoyl-CoA + H2O  (cytosol)
   Genes: SC5_RS05620

20. 1,4-dihydroxy-2-naphthoyl-CoA hydrolase
   1,4-Dihydroxy-2-naphthoyl-CoA + H2O -> CoA + 1,4-Dihydroxy-2-naphthoate + H+  (cytosol)
   Genes: 1157368.3.401.peg

21. naphthoate synthase, EC 4.1.3.36
   O-Succinylbenzoyl-CoA -> CoA + 1,4-Dihydroxy-2-naphthoate  (cytosol)
   Genes: 1157368.3.402.peg

22. isochorismate synthase, EC 5.4.99.6
   chorismate <-> Isochorismate  (cytosol)
   Genes: 1157368.3.404.peg

23. 2-succinyl-5-enolpyruvyl-6-hydroxy-3-cyclohexene-1-carboxylic-acid synthase, EC 2.2.1.9
   2-Oxoglutarate + H+ + Isochorismate -> 2-Succinyl-5-enolpyruvyl-6-hydroxy-3-cyclohexene-1-carboxylate + CO2  (cytosol)
   Genes: 1157368.3.405.peg

24. 2-succinyl-6-hydroxy-2,4-cyclohexadiene-1-carboxylate synthase, EC 4.2.99.20
   2-Succinyl-5-enolpyruvyl-6-hydroxy-3-cyclohexene-1-carboxylate -> 2-Succinyl-6-hydroxy-2,4-cyclohexadiene-1-carboxylate + Pyruvate  (cytosol)
   Genes: 1157368.3.406.peg

Subsystem: Ubiquinone and other terpenoid-quinone biosynthesis